Path2Models BMID000000140513: Isoquinoline alkaloid biosynthesis
Organism: Sus scrofa
6 reactions and 11 genes.
The model assigns no subsystems; reactions are grouped by the KEGG pathway of their KEGG reaction, so a group may be only a fragment of its pathway. Arrows are two-way because the pipeline did not curate directions.

1. L-tyrosine:2-oxoglutarate aminotransferase, EC 2.6.1.1, 2.6.1.5, 2.6.1.57, 2.6.1.9
   2-oxoglutarate + L-tyrosine zwitterion <=> 3-(4-hydroxyphenyl)pyruvate + L-glutamate  (intracellular)
   Genes: TAT or GOT1 or GOT2 or IL4I1 or LOC100525099

2. L-Tyrosine:oxygen oxidoreductase (deaminating), EC 1.4.3.2
   H(+) + H2O + dioxygen + L-tyrosine zwitterion <=> H(+) + NH4(+) + 3-(4-hydroxyphenyl)pyruvate + hydrogen peroxide  (intracellular)
   Genes: IL4I1 or LOC100525099 or TAT or GOT1 or GOT2

3. 4-(2-Aminoethyl)-1,2-benzenediol:oxygen oxidoreductase(deaminating)(flavin-containing), EC 1.4.3.21, 1.4.3.4, 1.4.3.6, 1.4.9.2
   H2O + dopamine + dioxygen <=> 3,4-dihydroxyphenylacetaldehyde + NH4(+) + hydrogen peroxide  (intracellular)
   Genes: MAOA or MAOB or LOC100520329 or AOC2

4. 1,2-Benzenediol:oxygen oxidoreductase, EC 1.10.3.1, 1.14.18.1
   dioxygen + 2 L-tyrosine zwitterion <=> 2 L-dopa zwitterion  (intracellular)
   Genes: TYR

5. 3,4-Dihydroxy-L-phenylalanine carboxy-lyase, EC 4.1.1.25, 4.1.1.28
   H(+) + L-dopa zwitterion <=> CO(2) + dopamine  (intracellular)
   Genes: DDC

6. L-tyrosine carboxy-lyase (tyramine-forming), EC 4.1.1.25, 4.1.1.28
   H(+) + L-tyrosine zwitterion <=> CO(2) + tyramine  (intracellular)
   Genes: DDC

Genes: TAT, GOT1, GOT2, IL4I1, LOC100525099, MAOA, MAOB, LOC100520329, AOC2, DDC, TYR